Path2Models BMID000000141984: Amino sugar and nucleotide sugar metabolism
Organism: Mycobacterium tuberculosis KZN 4207
28 reactions and 48 genes.
The model assigns no subsystems; reactions are grouped by the KEGG pathway of their KEGG reaction, so a group may be only a fragment of its pathway. Arrows are two-way because the pipeline did not curate directions.

- H(+) + GDP-4-dehydro-6-deoxy-alpha-D-mannose(2-) + NADPH <=> GDP-beta-L-fucose(2-) + NADP(+) in the intracellular. GDP-L-fucose:NADP+ 4-oxidoreductase (3,5-epimerizing) (EC 1.1.1.271), encoded by TBSG_02476.
- H(+) + UDP-N-acetyl-3-O-(1-carboxylatovinyl)-alpha-D-glucosamine + NADPH <=> NADP(+) + UDP-N-acetyl-alpha-D-muramate in the intracellular. UDP-N-acetylmuramate:NADP+ oxidoreductase (EC 1.1.1.158), encoded by TBSG_00490 or MetaCyc_GH4Y_494_MONOMER.
- H(+) + NADH(2-) + UDP-N-acetyl-3-O-(1-carboxylatovinyl)-alpha-D-glucosamine <=> UDP-N-acetyl-alpha-D-muramate + NAD(+) in the intracellular. UDP-N-acetylmuramate:NADP+ oxidoreductase (EC 1.1.1.158), encoded by TBSG_00490.
- H2O + UDP-D-glucose(2-) + 2 NAD(+) <=> 3 H(+) + 2 NADH(2-) + UDP-alpha-D-glucuronate(3-) in the intracellular. UDP-glucose:NAD+ 6-oxidoreductase (EC 1.1.1.22), encoded by TBSG_00329 or MetaCyc_GH4Y_333_MONOMER.
- H2O + GDP-4-dehydro-6-deoxy-alpha-D-mannose(2-) <=> GDP-alpha-D-mannose in the intracellular. GDP-mannose 4,6-hydro-lyase (GDP-4-dehydro-6-deoxy-D-mannose-forming) (EC 4.2.1.47), encoded by TBSG_00113 or TBSG_02477 or MetaCyc_GH4Y_2509_MONOMER.
- H(+) + GTP + alpha-D-mannose 1-phosphate(2-) <=> diphosphate(3-) + GDP-alpha-D-mannose in the intracellular. GTP:alpha-D-mannose-1-phosphate guanylyltransferase (EC 2.7.7.13), encoded by TBSG_03335 or MetaCyc_GH4Y_3377_MONOMER.
- H(+) + GDP-alpha-D-mannose + phosphate <=> H(+) + GDP(2-) + alpha-D-mannose 1-phosphate(2-) in the intracellular. GDP:D-mannose-1-phosphate guanylyltransferase (EC 2.7.7.22), encoded by TBSG_03335.
- alpha-D-mannose 1-phosphate(2-) <=> D-mannopyranose 6-phosphate(2-) in the intracellular. D-mannose 6-phosphate 1,6-phosphomutase (EC 5.4.2.8), encoded by TBSG_03328 or TBSG_03379 or MetaCyc_GH4Y_3370_MONOMER or MetaCyc_GH4Y_3421_MONOMER.
- beta-D-fructofuranose 6-phosphate(2-) <=> D-mannopyranose 6-phosphate(2-) in the intracellular. D-mannose-6-phosphate aldose-ketose-isomerase (EC 5.3.1.8), encoded by TBSG_03326 or MetaCyc_GH4Y_3368_MONOMER.
- H(+) + diphosphate(3-) + UDP-D-glucose(2-) <=> H(+) + UTP (3-) + alpha-D-glucose 1-phosphate(2-) in the intracellular. UTP:alpha-D-glucose-1-phosphate uridylyltransferase (EC 2.7.7.9), encoded by TBSG_03015 or MetaCyc_GH4Y_3055_MONOMER.
- alpha-D-glucose 6-phosphate(2-) <=> alpha-D-glucose 1-phosphate(2-) in the intracellular. alpha-D-Glucose 1-phosphate 1,6-phosphomutase (EC 5.4.2.10, 5.4.2.2, 5.4.2.5, 5.4.2.6, 5.4.2.8), encoded by TBSG_00905 or MetaCyc_GH4Y_918_MONOMER.
- alpha-D-galactose 1-phosphate(2-) + UDP-D-glucose(2-) <=> alpha-D-glucose 1-phosphate(2-) + UDP-alpha-D-galactose in the intracellular. UDP-glucose:alpha-D-galactose-1-phosphate uridylyltransferase (EC 2.7.7.12), encoded by TBSG_00631 or TBSG_00632.
- H(+) + ATP + alpha-D-glucose 1-phosphate(2-) <=> diphosphate(3-) + ADP-D-glucose in the intracellular. ATP:alpha-D-glucose-1-phosphate adenylyltransferase (EC 2.7.7.27), encoded by TBSG_02783 or MetaCyc_GH4Y_2820_MONOMER.
- H(+) + diphosphate(3-) + UDP-N-acetyl-alpha-D-glucosamine(2-) <=> H(+) + UTP (3-) + N-acetyl-alpha-D-glucosamine 1-phosphate(2-) in the intracellular. UTP:N-acetyl-alpha-D-glucosamine-1-phosphate uridylyltransferase (EC 2.7.7.23), encoded by TBSG_02989 or MetaCyc_GH4Y_3028_MONOMER.
- H(+) + CoA + N-acetyl-alpha-D-glucosamine 1-phosphate(2-) <=> acetyl-CoA(4-) + alpha-D-glucosamine 1-phosphate(1-) in the intracellular. Acetyl-CoA:D-glucosamine-1-phosphate N-acetyltransferase (EC 2.3.1.157), encoded by TBSG_02989 or MetaCyc_GH4Y_3028_MONOMER.
- H(+) + CoA + N-acetyl-D-glucosamine 6-phosphate <=> acetyl-CoA(4-) + 2-ammonio-2-deoxy-D-glucopyranose 6-phosphate(1-) in the intracellular. acetyl-CoA:D-glucosamine-6-phosphate N-acetyltransferase (EC 2.3.1.4), encoded by TBSG_03404.
- L-glutamine zwitterion + beta-D-fructofuranose 6-phosphate(2-) <=> 2-ammonio-2-deoxy-D-glucopyranose 6-phosphate(1-) + L-glutamate in the intracellular. L-glutamine:D-fructose-6-phosphate isomerase (deaminating) (EC 2.6.1.16), encoded by TBSG_03506 or TBSG_02845 or MetaCyc_GH4Y_3548_MONOMER.
- H2O + N-acetyl-D-glucosamine 6-phosphate <=> acetate + 2-ammonio-2-deoxy-D-glucopyranose 6-phosphate(1-) in the intracellular. N-Acetyl-D-glucosamine-6-phosphate amidohydrolase (EC 3.5.1.25), encoded by TBSG_03404 or MetaCyc_GH4Y_3446_MONOMER.
- alpha-D-glucosamine 1-phosphate(1-) <=> 2-ammonio-2-deoxy-D-glucopyranose 6-phosphate(1-) in the intracellular. D-Glucosamine 1-phosphate 1,6-phosphomutase (EC 5.4.2.10, 5.4.2.2), encoded by TBSG_03511 or MetaCyc_GH4Y_3553_MONOMER.
- H2O + 2-ammonio-2-deoxy-D-glucopyranose 6-phosphate(1-) <=> NH4(+) + beta-D-fructofuranose 6-phosphate(2-) in the intracellular. D-glucosamine-6-phosphate aminohydrolase (ketol isomerizing) (EC 3.5.99.6), encoded by TBSG_02845 or TBSG_03506 or MetaCyc_GH4Y_2580_MONOMER.
- beta-D-fructofuranose 6-phosphate(2-) <=> alpha-D-glucose 6-phosphate(2-) in the intracellular. alpha-D-Glucose 6-phosphate ketol-isomerase (EC 5.3.1.9), encoded by TBSG_03064.
- H(+) + alpha-D-glucose 6-phosphate(2-) + ADP <=> ATP + alpha-D-glucose in the intracellular. ATP:alpha-D-glucose 6-phosphotransferase (EC 2.7.1.1, 2.7.1.2), encoded by TBSG_00665 or TBSG_01282.
- an oligophosphate + alpha-D-glucose <=> an oligophosphate + alpha-D-glucose 6-phosphate(2-) in the intracellular. Polyphosphate:D-glucose 6-phosphotransferase (EC 2.7.1.63), encoded by TBSG_01282 or TBSG_00665.
- H(+) + diphosphate(3-) + UDP-alpha-D-galactose <=> H(+) + UTP (3-) + alpha-D-galactose 1-phosphate(2-) in the intracellular. UTP:alpha-D-galactose-1-phosphate uridylyltransferase (EC 2.7.7.10), encoded by TBSG_00631 or TBSG_00632.
- H(+) + alpha-D-galactose 1-phosphate(2-) + ADP <=> ATP + D-galactopyranose in the intracellular. ATP:D-galactose 1-phosphotransferase (EC 2.7.1.6), encoded by TBSG_00633.
- UDP-D-glucose(2-) <=> UDP-alpha-D-galactose in the intracellular. UDP-glucose 4-epimerase (EC 5.1.3.2), encoded by TBSG_00513 or TBSG_00548 or TBSG_03696 or MetaCyc_GH4Y_517_MONOMER or MetaCyc_GH4Y_552_MONOMER or MetaCyc_GH4Y_835_MONOMER or MetaCyc_GH4Y_3738_MONOMER.
- UDP-N-acetyl-alpha-D-glucosamine(2-) + phosphoenolpyruvate <=> UDP-N-acetyl-3-O-(1-carboxylatovinyl)-alpha-D-glucosamine + phosphate in the intracellular. Phosphoenolpyruvate:UDP-N-acetyl-D-glucosamine 1-carboxyvinyl-transferase (EC 2.5.1.7), encoded by TBSG_02679 or MetaCyc_GH4Y_2715_MONOMER.
- N,N'-diacetylchitobiose + H2O <=> 2 N-acetyl-D-glucosamine in the intracellular. chitobiose N-acetylglucosaminohydrolase (EC 3.2.1.52), encoded by TBSG_00242.

Genes: TBSG_03064, TBSG_00905, MetaCyc_GH4Y_918_MONOMER, TBSG_00665, TBSG_01282, TBSG_03015, MetaCyc_GH4Y_3055_MONOMER, TBSG_00329, MetaCyc_GH4Y_333_MONOMER, TBSG_03326, MetaCyc_GH4Y_3368_MONOMER, TBSG_03328, TBSG_03379, MetaCyc_GH4Y_3370_MONOMER, MetaCyc_GH4Y_3421_MONOMER, TBSG_02476, TBSG_00113, TBSG_02477, MetaCyc_GH4Y_2509_MONOMER, TBSG_03335, MetaCyc_GH4Y_3377_MONOMER, TBSG_00513, TBSG_00548, TBSG_03696, MetaCyc_GH4Y_517_MONOMER, MetaCyc_GH4Y_552_MONOMER, MetaCyc_GH4Y_835_MONOMER, MetaCyc_GH4Y_3738_MONOMER, TBSG_00631, TBSG_00632, TBSG_00633, TBSG_03506, TBSG_02845, MetaCyc_GH4Y_3548_MONOMER, TBSG_02783, MetaCyc_GH4Y_2820_MONOMER, TBSG_02989, MetaCyc_GH4Y_3028_MONOMER, TBSG_03404, MetaCyc_GH4Y_3446_MONOMER, TBSG_03511, MetaCyc_GH4Y_3553_MONOMER, MetaCyc_GH4Y_2580_MONOMER, TBSG_02679, MetaCyc_GH4Y_2715_MONOMER, TBSG_00490, MetaCyc_GH4Y_494_MONOMER, TBSG_00242